Capsella_grandiflora_SEED_model (dengxiao01/model_contorl): oleate biosynthesis I (plants)
Organism: Capsella grandiflora
5 reactions and 17 genes.
The model file names no subsystems; reactions are grouped by the subsystem or pathway that their identifiers have in BiGG, VMH, KEGG or MetaCyc, so a group may be only a fragment of its pathway.

1. acyl coa transferase (c18:1(c9)), EC 6.2.1.3
   ATP + CoA + Oleate => PPi + AMP + H+ + cis-octadec-9-enoyl-coa  (endoplasmic_Reticulum_0)
   Genes: Cagra.2387s0005.1 or Cagra.1226s0047.1 or Cagra.4399s0013.1 or Cagra.3641s0025.1 or Cagra.3839s0008.1 or Cagra.6400s0007.1 or Cagra.0096s0073.1 or Cagra.1255s0002.1 or Cagra.1772s0017.1

2. acyl coa transferase (c18:1(c9)), EC 6.2.1.3
   ATP + CoA + Oleate => PPi + AMP + H+ + cis-octadec-9-enoyl-coa  (peroxisome_0)
   Genes: Cagra.2387s0005.1 or Cagra.1226s0047.1 or Cagra.4399s0013.1 or Cagra.3641s0025.1 or Cagra.3839s0008.1 or Cagra.6400s0007.1 or Cagra.0096s0073.1 or Cagra.1255s0002.1 or Cagra.1772s0017.1

3. RXN-7903, EC 1.14.19.2
   O2 + Stearoyl-[acyl-carrier protein] + Reduced-ferredoxins <=> 2 H2O + O-(S-(9Z)-octadecenoylpantetheine-4'-phosphoryl)-L-serine residue + Oxidized-ferredoxins  (stroma_0)
   Genes: Cagra.6845s0068.1 or Cagra.3706s0061.1 or Cagra.1194s0041.1 or Cagra.6845s0069.1 or Cagra.1194s0040.1

4. oleoyl acyl carrier protein hydrolase d0, EC 3.1.2.14
   H2O + H+ + O-(S-(9Z)-octadecenoylpantetheine-4'-phosphoryl)-L-serine residue <=> Oleate + ACP  (stroma_0)
   Genes: Cagra.4586s0007.1 or Cagra.8284s0002.1 or Cagra.4395s0041.1

5. acyl coa transferase (c18:1(c9)), EC 6.2.1.3
   ATP + CoA + Oleate => PPi + AMP + H+ + cis-octadec-9-enoyl-coa  (stroma_0)
   Genes: Cagra.2387s0005.1 or Cagra.1226s0047.1 or Cagra.4399s0013.1 or Cagra.3641s0025.1 or Cagra.3839s0008.1 or Cagra.6400s0007.1 or Cagra.0096s0073.1 or Cagra.1255s0002.1 or Cagra.1772s0017.1

Genes: Cagra.2387s0005.1, Cagra.1226s0047.1, Cagra.4399s0013.1, Cagra.3641s0025.1, Cagra.3839s0008.1, Cagra.6400s0007.1, Cagra.0096s0073.1, Cagra.1255s0002.1, Cagra.1772s0017.1, Cagra.4586s0007.1, Cagra.8284s0002.1, Cagra.4395s0041.1, Cagra.6845s0068.1, Cagra.3706s0061.1, Cagra.1194s0041.1, Cagra.6845s0069.1, Cagra.1194s0040.1